Ubiquionine Biosynthesis in an organism or community that the file does not name
Subsystem of 2015_07_28_model (marichards/methanococcus), a genome-scale metabolic model of an organism or community that the file does not name. It holds 3 reactions and 2 genes.

- Chorismate -> Pyruvate + 4-Hydroxybenzoate in the cytosol. chorismate pyruvate-lyase (4-hydroxybenzoate-forming) (EC 4.1.3.40), encoded by mmp0543.
- Riboflavin + ATP -> ADP + FMN in the cytosol. ATP:riboflavin 5'-phosphotransferase (EC 2.7.1.26), no gene assigned.
- S-Adenosyl-L-methionine + 2-Octaprenyl-6-methoxy-1_4-benzoquinone -> H + S-Adenosyl-homocysteine + 2-Octaprenyl-3-methyl-6-methoxy-1_4-benzoquinone in the cytosol. rxn03397_c0 (EC 2.1.1.-), encoded by mmp0497.